One subsystem of KBase model GCF_000612055.1, a genome-scale metabolic model of Trueperella pyogenes: 11 reactions and 5 genes.
The model file names no subsystems; reactions are grouped by the subsystem or pathway that their identifiers have in BiGG, VMH, KEGG or MetaCyc, so a group may be only a fragment of its pathway.

reaction | equation | compartment | EC | gene rule | PMID
L-glutamate 5-semialdehyde dehydratase (spontaneous) | L-Glutamate5-semialdehyde => H2O + H+ + 1-Pyrroline-5-carboxylate | cytosol | - | - | -
Proline dehydrogenase | FAD + L-Proline <=> FADH2 + 1-Pyrroline-5-carboxylate | cytosol | 1.5.99.8 | CQ11_RS05595 | -
L-Proline:NADP+ 5-oxidoreductase | NADP + L-Proline <=> NADPH + 2 H+ + 1-Pyrroline-5-carboxylate | cytosol | 1.5.1.2 | CQ11_RS02130 | -
L-Proline:NAD+ 5-oxidoreductase | NAD + L-Proline <=> NADH + 2 H+ + 1-Pyrroline-5-carboxylate | cytosol | 1.5.1.2 | CQ11_RS02130 | -
L-Arginine iminohydrolase | H2O + L-Arginine <=> NH3 + Citrulline | cytosol | 3.5.3.6 | CQ11_RS05440 | -
N2-Acetyl-L-ornithine:2-oxoglutarate aminotransferase | 2-Oxoglutarate + N-Acetylornithine <=> L-Glutamate + 2-Acetamido-5-oxopentanoate | cytosol | 2.6.1.11 | CQ11_RS02560 | -
trans-4-Hydroxy-L-proline:(acceptor) oxidoreductase | FAD + trans-4-Hydroxy-L-proline <=> FADH2 + 3-Hydroxy-L-1-pyrroline-5-carboxylate | cytosol | 1.5.-.- | CQ11_RS05595 | -
L-Glutamate 5-semialdehyde:NAD+ oxidoreductase | H2O + NAD + L-Glutamate5-semialdehyde => NADH + L-Glutamate + 2 H+ | cytosol | 1.2.1.88, 1.5.1.12 | CQ11_RS05595 | -
L-ornithine ammonia-lyase (cyclizing; L-proline-forming) | NH3 + L-Proline => Ornithine | cytosol | 4.3.1.12 | - | -
Carbamoyl-phosphate:L-ornithine carbamoyltransferase | Ornithine + Carbamoylphosphate => Phosphate + H+ + Citrulline | cytosol | 2.1.3.3 | CQ11_RS05435 | -
L-ornithine carboxy-lyase (putrescine-forming) | Ornithine + H+ => CO2 + Putrescine | cytosol | 4.1.1.17 | - | -

Genes: CQ11_RS05440, CQ11_RS05595, CQ11_RS02560, CQ11_RS02130, CQ11_RS05435

Subsystem: Arginine and proline metabolism